One subsystem of UTI89 (PaulineGHG/aucomana), a genome-scale metabolic model of an organism or community that the file does not name: 3 reactions and 5 genes.

- seleno-L-homocysteine + 5-methyltetrahydropteroyl tri-L-glutamate => L-selenomethionine + tetrahydropteroyl tri-L-glutamate in the cytosol. 5-methyltetrahydropteroyltriglutamate-- homocysteine methyltransferase, encoded by UTI89_C4393.
- L-serine + acetyl-CoA => O-acetyl-L-serine + coenzyme A in the cytosol. serine acetyltransferase, encoded by UTI89_C4148.
- O-acetyl-L-serine + hydrogen selenide => L-selenocysteine + acetate + H+ in the cytosol. O-acetylserine sulfhydrolase A, encoded by (UTI89_C2747) or (UTI89_C2754) or (UTI89_C2835).

Subsystem: seleno-amino acid biosynthesis (plants)